De Novo Triacylglycerol Biosynthesis TG(18:3(6Z,9Z,12Z)/18:3(9Z,12Z,15Z)/20:4(5Z,8Z,11Z,14Z)) (SMP0090911, PW091931)

Organism: Rattus norvegicus
Category: Metabolite Pathway / Metabolic
Propagated by homology from SMP0024656

Summary
A triglyceride (TG, triacylglycerol, TAG, or triacylglyceride) is an ester derived from glycerol and three fatty acids. Triglycerides are the main constituents of body fat in humans and other animals, as well as vegetable fat. They are also present in the blood to enable the bidirectional transference of adipose fat and blood glucose from the liver, and are a major component of human skin oils (Wikipedia). De novo biosynthesis of triglycerides is also known as the phosphatidic acid pathway, and it is mainly associated with the liver and adipose tissue. All membrane-localized enzymes are coloured dark green in the image. First, dihydroxyacetone phosphate (or glycerone phosphate) from glycolysis is used by the cytosolic enzyme glycerol-3-phosphate dehydrogenase [NAD(+)] to synthesize sn-glycerol 3-phosphate. Second, the mitochondrial outer membrane enzyme glycerol-3-phosphate acyltransferase esterifies an acyl-group to the sn-1 position of sn-glycerol 3-phosphate to form 1-acyl-sn-glycerol 3-phosphate (lysophosphatidic acid or LPA). The next three steps are localized to the endoplasmic reticulum membrane. The enzyme 1-acyl-sn-glycerol-3-phosphate acyltransferase converts LPA into phosphatidic acid (1,2-diacyl-sn-glycerol 3-phosphate) by esterifying an acyl-group to the sn-2 position of the glycerol backbone. Next, magnesium-dependent phosphatidate phosphatase catalyzes the conversion of phosphatidic acid into diacylglycerol. Last, the enzyme diacylglycerol O-acyltransferase synthesizes triacylglycerol from diacylglycerol and a fatty acyl-CoA.

Steps
1. NADH + Dihydroxyacetone phosphate + Hydrogen Ion => NAD + Glycerol 3-phosphate; enzyme: Glycerol-3-phosphate dehydrogenase [NAD(+)], cytoplasmic (Gpd1l)
2. gamma-Linolenoyl-CoA + Glycerol 3-phosphate => Coenzyme A + LPA(18:3(6Z,9Z,12Z)/0:0); enzyme: Glycerol-3-phosphate acyltransferase 2, mitochondrial (Gpat2)
3. Transport: LPA(18:3(6Z,9Z,12Z)/0:0) [Mitochondrial Outer Membrane] => LPA(18:3(6Z,9Z,12Z)/0:0) [Endoplasmic Reticulum Membrane]
4. alpha-Linolenoyl-CoA + LPA(18:3(6Z,9Z,12Z)/0:0) => Coenzyme A + PA(18:3(6Z,9Z,12Z)/18:3(9Z,12Z,15Z)); enzyme: 1-acylglycerol-3-phosphate O-acyltransferase 1
5. Water + PA(18:3(6Z,9Z,12Z)/18:3(9Z,12Z,15Z)) => DG(18:3(6Z,9Z,12Z)/18:3(9Z,12Z,15Z)/0:0) + Phosphate; enzyme: Lipin 2
6. Arachidonyl-CoA + DG(18:3(6Z,9Z,12Z)/18:3(9Z,12Z,15Z)/0:0) => Coenzyme A + TG(18:3(6Z,9Z,12Z)/18:3(9Z,12Z,15Z)/20:4(5Z,8Z,11Z,14Z)); enzyme: Diacylglycerol O-acyltransferase (Dgat1)

Linked pathways
Glycolysis via Dihydroxyacetone phosphate

Proteins
Glycerol-3-phosphate dehydrogenase [NAD(+)] (Gpd1l, D3ZAP9); Glycerol-3-phosphate acyltransferase 2, mitochondrial (Gpat2, D3ZI76); 1-acylglycerol-3-phosphate O-acyltransferase 1; Lipin 2; Diacylglycerol O-acyltransferase 1 (Dgat1, Q9ERM3)

Metabolites
Arachidonyl-CoA; Coenzyme A; DG(18:3(6Z,9Z,12Z)/18:3(9Z,12Z,15Z)/0:0); Dihydroxyacetone phosphate; Glycerol 3-phosphate; Hydrogen Ion; LPA(18:3(6Z,9Z,12Z)/0:0); NAD; NADH; PA(18:3(6Z,9Z,12Z)/18:3(9Z,12Z,15Z)); Phosphate; TG(18:3(6Z,9Z,12Z)/18:3(9Z,12Z,15Z)/20:4(5Z,8Z,11Z,14Z)); Water; alpha-Linolenoyl-CoA; gamma-Linolenoyl-CoA

References
PMID 15057822, PMID 22673903